# Fatty acid metabolism - Lactococcus taiwanensis
KEGG pathway lti01212
Organism: Lactococcus taiwanensis (Prokaryotes > Bacteria > Bacilli > Lactococcus)
Derived from the reference map by orthology, which does not show that the pathway is active here.
Class: Pathway map

[Fatty acid biosynthesis, elongation (module M00083, complete in this genome)]
1. Acetyl-[acyl-carrier protein] + Malonyl-[acyl-carrier protein] => Acetoacetyl-[acp]. Acetyl-[acyl-carrier protein] + Malonyl-[acyl-carrier protein] <=> Acetoacetyl-[acp] + CO2 + Acyl-carrier protein (R04355, EC 2.3.1.179). Catalysed by 3-oxoacyl-[acyl-carrier-protein] synthase II: fabF (JW886_04310).
2. Acetoacetyl-[acp] => (3R)-3-Hydroxybutanoyl-[acyl-carrier protein]. (3R)-3-Hydroxybutanoyl-[acyl-carrier protein] + NADP+ <=> Acetoacetyl-[acp] + NADPH + H+ (R04533, EC 1.1.1.100). Catalysed by 3-oxoacyl-[acyl-carrier protein] reductase: fabG (JW886_04305), JW886_04380.
3. (3R)-3-Hydroxybutanoyl-[acyl-carrier protein] => But-2-enoyl-[acyl-carrier protein]. (3R)-3-Hydroxybutanoyl-[acyl-carrier protein] <=> But-2-enoyl-[acyl-carrier protein] + H2O (R04428, EC 4.2.1.59). Catalysed by 3-hydroxyacyl-[acyl-carrier-protein] dehydratase: fabZ (JW886_03380), fabZ (JW886_04320).
4. But-2-enoyl-[acyl-carrier protein] => Butyryl-[acp]. Butyryl-[acp] + NAD+ <=> But-2-enoyl-[acyl-carrier protein] + NADH + H+ (R04429, EC 1.3.1.9). Catalysed by enoyl-[acyl-carrier protein] reductase I: fabI (JW886_03385). Alternatively: Butyryl-[acp] + NADP+ <=> But-2-enoyl-[acyl-carrier protein] + NADPH + H+ (R04430, EC 1.3.1.10). Catalysed by enoyl-[acyl-carrier protein] reductase I: fabI.
5. Butyryl-[acp] + Malonyl-[acyl-carrier protein] => 3-Oxohexanoyl-[acp]. Butyryl-[acp] + Malonyl-[acyl-carrier protein] <=> 3-Oxohexanoyl-[acp] + CO2 + Acyl-carrier protein (R04952, EC 2.3.1.179). Catalysed by 3-oxoacyl-[acyl-carrier-protein] synthase II: fabF.
6. 3-Oxohexanoyl-[acp] => (3R)-3-Hydroxyhexanoyl-[acyl-carrier protein]. (3R)-3-Hydroxyhexanoyl-[acyl-carrier protein] + NADP+ <=> 3-Oxohexanoyl-[acp] + NADPH + H+ (R04953, EC 1.1.1.100). Catalysed by 3-oxoacyl-[acyl-carrier protein] reductase: fabG, JW886_04380.
7. (3R)-3-Hydroxyhexanoyl-[acyl-carrier protein] => trans-Hex-2-enoyl-[acp]. (3R)-3-Hydroxyhexanoyl-[acyl-carrier protein] <=> trans-Hex-2-enoyl-[acp] + H2O (R04954, EC 4.2.1.59). Catalysed by 3-hydroxyacyl-[acyl-carrier-protein] dehydratase: fabZ.
8. trans-Hex-2-enoyl-[acp] => Hexanoyl-[acp]. Hexanoyl-[acp] + NAD+ <=> trans-Hex-2-enoyl-[acp] + NADH + H+ (R04955, EC 1.3.1.9). Catalysed by enoyl-[acyl-carrier protein] reductase I: fabI. Alternatively: Hexanoyl-[acp] + NADP+ <=> trans-Hex-2-enoyl-[acp] + NADPH + H+ (R04956, EC 1.3.1.10). Catalysed by enoyl-[acyl-carrier protein] reductase I: fabI.
9. Hexanoyl-[acp] + Malonyl-[acyl-carrier protein] => 3-Oxooctanoyl-[acp]. Hexanoyl-[acp] + Malonyl-[acyl-carrier protein] <=> 3-Oxooctanoyl-[acp] + CO2 + Acyl-carrier protein (R04957, EC 2.3.1.179). Catalysed by 3-oxoacyl-[acyl-carrier-protein] synthase II: fabF.
10. 3-Oxooctanoyl-[acp] => (3R)-3-Hydroxyoctanoyl-[acyl-carrier protein]. (3R)-3-Hydroxyoctanoyl-[acyl-carrier protein] + NADP+ <=> 3-Oxooctanoyl-[acp] + NADPH + H+ (R04536, EC 1.1.1.100). Catalysed by 3-oxoacyl-[acyl-carrier protein] reductase: fabG, JW886_04380.
11. (3R)-3-Hydroxyoctanoyl-[acyl-carrier protein] => trans-Oct-2-enoyl-[acp]. (3R)-3-Hydroxyoctanoyl-[acyl-carrier protein] <=> trans-Oct-2-enoyl-[acp] + H2O (R04537, EC 4.2.1.59). Catalysed by 3-hydroxyacyl-[acyl-carrier-protein] dehydratase: fabZ.
12. trans-Oct-2-enoyl-[acp] => Octanoyl-[acp]. Octanoyl-[acp] + NAD+ <=> trans-Oct-2-enoyl-[acp] + NADH + H+ (R04958, EC 1.3.1.9). Catalysed by enoyl-[acyl-carrier protein] reductase I: fabI. Alternatively: Octanoyl-[acp] + NADP+ <=> trans-Oct-2-enoyl-[acp] + NADPH + H+ (R04959, EC 1.3.1.10). Catalysed by enoyl-[acyl-carrier protein] reductase I: fabI.
13. Octanoyl-[acp] + Malonyl-[acyl-carrier protein] => 3-Oxodecanoyl-[acp]. Octanoyl-[acp] + Malonyl-[acyl-carrier protein] <=> 3-Oxodecanoyl-[acp] + CO2 + Acyl-carrier protein (R04960, EC 2.3.1.179). Catalysed by 3-oxoacyl-[acyl-carrier-protein] synthase II: fabF.
14. 3-Oxodecanoyl-[acp] => (3R)-3-Hydroxydecanoyl-[acyl-carrier protein]. (3R)-3-Hydroxydecanoyl-[acyl-carrier protein] + NADP+ <=> 3-Oxodecanoyl-[acp] + NADPH (R04534, EC 1.1.1.100). Catalysed by 3-oxoacyl-[acyl-carrier protein] reductase: fabG, JW886_04380.
15. (3R)-3-Hydroxydecanoyl-[acyl-carrier protein] => trans-Dec-2-enoyl-[acp]. (3R)-3-Hydroxydecanoyl-[acyl-carrier protein] <=> trans-Dec-2-enoyl-[acp] + H2O (R04535, EC 4.2.1.59). Catalysed by 3-hydroxyacyl-[acyl-carrier-protein] dehydratase: fabZ.
16. trans-Dec-2-enoyl-[acp] => Decanoyl-[acp]. Decanoyl-[acp] + NAD+ <=> trans-Dec-2-enoyl-[acp] + NADH + H+ (R04961, EC 1.3.1.9). Catalysed by enoyl-[acyl-carrier protein] reductase I: fabI. Alternatively: Decanoyl-[acp] + NADP+ <=> trans-Dec-2-enoyl-[acp] + NADPH + H+ (R04962, EC 1.3.1.10). Catalysed by enoyl-[acyl-carrier protein] reductase I: fabI.
17. Decanoyl-[acp] + Malonyl-[acyl-carrier protein] => 3-Oxododecanoyl-[acp]. Decanoyl-[acp] + Malonyl-[acyl-carrier protein] <=> 3-Oxododecanoyl-[acp] + CO2 + Acyl-carrier protein (R04963, EC 2.3.1.179). Catalysed by 3-oxoacyl-[acyl-carrier-protein] synthase II: fabF.
18. 3-Oxododecanoyl-[acp] => (3R)-3-Hydroxydodecanoyl-[acyl-carrier protein]. (3R)-3-Hydroxydodecanoyl-[acyl-carrier protein] + NADP+ <=> 3-Oxododecanoyl-[acp] + NADPH + H+ (R04964, EC 1.1.1.100). Catalysed by 3-oxoacyl-[acyl-carrier protein] reductase: fabG, JW886_04380.
19. (3R)-3-Hydroxydodecanoyl-[acyl-carrier protein] => trans-Dodec-2-enoyl-[acp]. (3R)-3-Hydroxydodecanoyl-[acyl-carrier protein] <=> trans-Dodec-2-enoyl-[acp] + H2O (R04965, EC 4.2.1.59). Catalysed by 3-hydroxyacyl-[acyl-carrier-protein] dehydratase: fabZ.
20. trans-Dodec-2-enoyl-[acp] => Dodecanoyl-[acyl-carrier protein]. Dodecanoyl-[acyl-carrier protein] + NAD+ <=> trans-Dodec-2-enoyl-[acp] + NADH + H+ (R04724, EC 1.3.1.9). Catalysed by enoyl-[acyl-carrier protein] reductase I: fabI. Alternatively: Dodecanoyl-[acyl-carrier protein] + NADP+ <=> trans-Dodec-2-enoyl-[acp] + NADPH + H+ (R04725, EC 1.3.1.10). Catalysed by enoyl-[acyl-carrier protein] reductase I: fabI.
21. Dodecanoyl-[acyl-carrier protein] + Malonyl-[acyl-carrier protein] => 3-Oxotetradecanoyl-[acp]. Dodecanoyl-[acyl-carrier protein] + Malonyl-[acyl-carrier protein] <=> 3-Oxotetradecanoyl-[acp] + CO2 + Acyl-carrier protein (R04726, EC 2.3.1.179). Catalysed by 3-oxoacyl-[acyl-carrier-protein] synthase II: fabF.
22. 3-Oxotetradecanoyl-[acp] => (3R)-3-Hydroxytetradecanoyl-[acyl-carrier protein]. (3R)-3-Hydroxytetradecanoyl-[acyl-carrier protein] + NADP+ <=> 3-Oxotetradecanoyl-[acp] + NADPH + H+ (R04566, EC 1.1.1.100). Catalysed by 3-oxoacyl-[acyl-carrier protein] reductase: fabG, JW886_04380.
23. (3R)-3-Hydroxytetradecanoyl-[acyl-carrier protein] => trans-Tetradec-2-enoyl-[acp]. (3R)-3-Hydroxytetradecanoyl-[acyl-carrier protein] <=> trans-Tetradec-2-enoyl-[acp] + H2O (R04568, EC 4.2.1.59). Catalysed by 3-hydroxyacyl-[acyl-carrier-protein] dehydratase: fabZ.
24. trans-Tetradec-2-enoyl-[acp] => Tetradecanoyl-[acp]. Tetradecanoyl-[acp] + NAD+ <=> trans-Tetradec-2-enoyl-[acp] + NADH + H+ (R04966, EC 1.3.1.9). Catalysed by enoyl-[acyl-carrier protein] reductase I: fabI. Alternatively: Tetradecanoyl-[acp] + NADP+ <=> trans-Tetradec-2-enoyl-[acp] + NADPH + H+ (R04967, EC 1.3.1.10). Catalysed by enoyl-[acyl-carrier protein] reductase I: fabI.
25. Tetradecanoyl-[acp] + Malonyl-[acyl-carrier protein] => 3-Oxohexadecanoyl-[acp]. Tetradecanoyl-[acp] + Malonyl-[acyl-carrier protein] <=> 3-Oxohexadecanoyl-[acp] + CO2 + Acyl-carrier protein (R04968, EC 2.3.1.179). Catalysed by 3-oxoacyl-[acyl-carrier-protein] synthase II: fabF.
26. 3-Oxohexadecanoyl-[acp] => (3R)-3-Hydroxypalmitoyl-[acyl-carrier protein]. (3R)-3-Hydroxypalmitoyl-[acyl-carrier protein] + NADP+ <=> 3-Oxohexadecanoyl-[acp] + NADPH + H+ (R04543, EC 1.1.1.100). Catalysed by 3-oxoacyl-[acyl-carrier protein] reductase: fabG, JW886_04380.
27. (3R)-3-Hydroxypalmitoyl-[acyl-carrier protein] => trans-Hexadec-2-enoyl-[acp]. (3R)-3-Hydroxypalmitoyl-[acyl-carrier protein] <=> trans-Hexadec-2-enoyl-[acp] + H2O (R04544, EC 4.2.1.59). Catalysed by 3-hydroxyacyl-[acyl-carrier-protein] dehydratase: fabZ.
28. trans-Hexadec-2-enoyl-[acp] => Hexadecanoyl-[acp]. Hexadecanoyl-[acp] + NAD+ <=> trans-Hexadec-2-enoyl-[acp] + NADH + H+ (R04969, EC 1.3.1.9). Catalysed by enoyl-[acyl-carrier protein] reductase I: fabI. Alternatively: Hexadecanoyl-[acp] + NADP+ <=> trans-Hexadec-2-enoyl-[acp] + NADPH + H+ (R04970, EC 1.3.1.10). Catalysed by enoyl-[acyl-carrier protein] reductase I: fabI.

[Fatty acid biosynthesis, initiation (module M00082, complete in this genome)]
1. Acetyl-CoA => Malonyl-CoA. ATP + Acetyl-CoA + HCO3- <=> ADP + Orthophosphate + Malonyl-CoA (R00742, EC 6.4.1.2). Catalysed by acetyl-CoA carboxylase, biotin carboxylase subunit: accC (JW886_04325); acetyl-CoA carboxylase carboxyl transferase subunit alpha: accA (JW886_04335); acetyl-CoA carboxylase carboxyl transferase subunit beta: JW886_04330; acetyl-CoA carboxylase biotin carboxyl carrier protein: JW886_04315.
2. Malonyl-CoA => Malonyl-[acyl-carrier protein]. Malonyl-CoA + Acyl-carrier protein <=> CoA + Malonyl-[acyl-carrier protein] (R01626, EC 2.3.1.39). Catalysed by [acyl-carrier-protein] S-malonyltransferase: fabD (JW886_04300).
3. From the substrate of step 1: Acetyl-CoA => Acetyl-[acyl-carrier protein]. Reaction R01624. No gene is listed for this step.
4. Acetyl-[acyl-carrier protein] + Malonyl-[acyl-carrier protein] => Acetoacetyl-[acp]. Reaction R04355 (fabF), as in step 1 of module M00083.
* Alternative to steps 3-4: Acetyl-CoA + Malonyl-[acyl-carrier protein] => Acetoacetyl-[acp]. Acetyl-CoA + Malonyl-[acyl-carrier protein] <=> Acetoacetyl-[acp] + CoA + CO2 (R10707, EC 2.3.1.180). Catalysed by 3-oxoacyl-[acyl-carrier-protein] synthase III: JW886_04290.

[Further reactions]
* 3-Oxohexanoyl-CoA <=> Butanoyl-CoA + Acetyl-CoA. Acetyl-CoA + Butanoyl-CoA <=> CoA + 3-Oxohexanoyl-CoA (R01177, EC 2.3.1.9). Catalysed by acetyl-CoA C-acetyltransferase: JW886_07120.
* Acetoacetyl-CoA <=> Acetyl-CoA. 2 Acetyl-CoA <=> CoA + Acetoacetyl-CoA (R00238, EC 2.3.1.9). Catalysed by acetyl-CoA C-acetyltransferase: JW886_07120.
* Hexadecanoyl-[acp] => 3-Oxostearoyl-[acp]. Hexadecanoyl-[acp] + Malonyl-[acyl-carrier protein] <=> 3-Oxostearoyl-[acp] + Acyl-carrier protein + CO2 (R07762, EC 2.3.1.179). Catalysed by 3-oxoacyl-[acyl-carrier-protein] synthase II: fabF.
* 3-Oxostearoyl-[acp] => (3R)-3-Hydroxyoctadecanoyl-[acyl-carrier protein]. 3-Oxostearoyl-[acp] + NADPH + H+ <=> (3R)-3-Hydroxyoctadecanoyl-[acyl-carrier protein] + NADP+ (R07763, EC 1.1.1.100). Catalysed by 3-oxoacyl-[acyl-carrier protein] reductase: fabG, JW886_04380.
* (3R)-3-Hydroxyoctadecanoyl-[acyl-carrier protein] => (2E)-Octadecenoyl-[acp]. (3R)-3-Hydroxyoctadecanoyl-[acyl-carrier protein] <=> (2E)-Octadecenoyl-[acp] + H2O (R07764, EC 2.3.1.-, 4.2.1.-). Catalysed by 3-hydroxyacyl-[acyl-carrier-protein] dehydratase: fabZ.
* (2E)-Octadecenoyl-[acp] => Octadecanoyl-[acyl-carrier protein]. (2E)-Octadecenoyl-[acp] + NADH + H+ <=> Octadecanoyl-[acyl-carrier protein] + NAD+ (R07765, EC 1.3.1.9). Catalysed by enoyl-[acyl-carrier protein] reductase I: fabI.

[Modules complete in this genome]
* Fatty acid biosynthesis, initiation (M00082)
* Fatty acid biosynthesis, elongation (M00083)
